862517.3 (emmamglass/ProbioticsAndWomensHealth): Pyrimidine metabolism
Organism: Peptoniphilus duerdenii ATCC BAA-1640
55 reactions and 46 genes.
The model file names no subsystems; reactions are grouped by the subsystem or pathway that their identifiers have in BiGG, VMH, KEGG or MetaCyc, so a group may be only a fragment of its pathway.
Gene identifiers with a prefix, such as bpb:bpr_I2540, appear to be sequence matches in KEGG and can belong to other species.

- H2CO3 + H2O + 2 ATP + L-Glutamine => Carbamoylphosphate + 2 ADP + Phosphate + L-Glutamate + 2 H+ in the cytosol. CARBPSYN-RXN (EC 6.3.5.5), encoded by bpb:bpr_I2540 or haxi:HAALTHF_04080n.
- L-Aspartate + Carbamoylphosphate => N-Carbamoyl-L-aspartate + Phosphate + H+ in the cytosol. ASPCARBTRANS-RXN (EC 2.1.3.2), encoded by ped:ING2D1G_0553 or ped:ING2D1G_0552.
- H+ + N-Carbamoyl-L-aspartate <=> H2O + S-Dihydroorotate in the cytosol. Dihydroorotase (EC 3.5.2.3), encoded by phar:NCTC13077_00669.
- S-Dihydroorotate + NAD <=> Orotate + NADH + H+ in the cytosol. (S)-Dihydroorotate:Nad+ Oxidoreductase (EC 1.3.1.14, 1.3.3.2), encoded by ped:ING2D1G_0555 or tsu:Tresu_2513 or mmx:MmarC6_0472.
- PPi + H+ + Orotidylic acid <=> PRPP + Orotate in the cytosol. OPRT (EC 2.4.2.10), encoded by phar:NCTC13077_00590.
- Uracil + PRPP => PPi + H+ + UMP in the cytosol. UMP diphosphorylase (EC 2.4.2.9), encoded by ped:ING2D1G_1413.
- UMP + H2O => Phosphate + Uridine in the cytosol. Rxnqt-4150 (EC 3.1.3.5), encoded by bana:BARAN1_0251 or mdv:C5Q96_06450 or piv:NCTC13079_01067.
- Cytidine + H2O + H+ <=> Uridine + NH3 in the cytosol. Cytidine Deaminase (EC 3.5.4.5), encoded by fpr:FP2_09840 or phar:NCTC13077_00954.
- Phosphate + Uridine <=> Uracil + Ribose 1-phosphate in the cytosol. Uridine:Phosphate Alpha-D-Ribosyltransferase (EC 2.4.2.2, 2.4.2.3), encoded by spoa:EQM13_03920 or phar:NCTC13077_00614.
- Phosphate + Deoxyuridine <=> Uracil + deoxyribose-1-phosphate in the cytosol. deoxyuridine:orthophosphate 2-deoxy-D-ribosyltransferase (EC 2.4.2.1, 2.4.2.23, 2.4.2.3), encoded by spoa:EQM13_03920 or pmic:NW74_05955 or phar:NCTC13077_00613 or phar:NCTC13077_00614 or lbw:C3V36_13045.
- Uracil + ribose-5-phosphate <=> H2O + Pseudouridine 5'-phosphate in the cytosol. 5-ribosyluracil 5-phosphate synthetase (EC 3.2.-.-, 4.2.1.70), encoded by phar:NCTC13077_00779.
- Pseudouridine + ATP <=> Pseudouridine 5'-phosphate + ADP + H+ in the cytosol. ATP:pseudouridine 5'-phosphotransferase (EC 2.7.1.83), encoded by hhw:NCTC503_02202.
- Phosphate + Thymidine <=> Thymine + deoxyribose-1-phosphate in the cytosol. Thymidine:Phosphate Deoxy-Alpha-D-Ribosyltransferase (EC 2.4.2.2, 2.4.2.4), encoded by phar:NCTC13077_00614.
- Cytosine + Ribose 1-phosphate => Phosphate + Cytidine in the cytosol. Cytidine:orthophosphate alpha-D-ribosyltransferase (EC 2.4.2.2), encoded by phar:NCTC13077_00614.
- dCTP + Cytidine <=> CMP + H+ + dCDP in the cytosol. dCTP:cytidine 5'-phosphotransferase (EC 2.7.1.48), encoded by cazo:G3A45_03650.
- ATP + H+ + dCMP <=> dCDP + ADP in the cytosol. Cytidylate Kinase (EC 2.7.4.14, 2.7.4.25), encoded by bpro:PMF13cell1_03048 or tye:THEYE_A1768.
- CDP + trdrd <=> H2O + dCDP + trdox in the cytosol. 2'-Deoxycytidine diphosphate:oxidized-thioredoxin 2'-oxidoreductase (EC 1.17.4.1), encoded by fma:FMG_1236 or phar:NCTC13077_01636 or pbq:C3V37_05905.
- Uridine + dCTP <=> H+ + UMP + dCDP in the cytosol. dCTP:uridine 5'-phosphotransferase (EC 2.7.1.48), encoded by cazo:G3A45_03650.
- ATP + H+ + UMP <=> ADP + UDP in the cytosol. Ump Kinase (EC 2.7.4.14, 2.7.4.22, 2.7.4.4), encoded by bpro:PMF13cell1_03048 or tye:THEYE_A1768 or piv:NCTC13079_00792.
- ITP + Uridine <=> H+ + IDP + UMP in the cytosol. ITP:uridine 5'-phosphotransferase (EC 2.7.1.48), encoded by cazo:G3A45_03650.
- ITP + Cytidine <=> CMP + H+ + IDP in the cytosol. ITP:cytidine 5'-phosphotransferase (EC 2.7.1.48), encoded by cazo:G3A45_03650.
- Uridine + dUTP <=> H+ + UMP + dUDP in the cytosol. dUTP:uridine 5'-phosphotransferase (EC 2.7.1.48), encoded by cazo:G3A45_03650.
- dGTP + Uridine <=> H+ + UMP + dGDP in the cytosol. dGTP:uridine 5'-phosphotransferase (EC 2.7.1.48), encoded by cazo:G3A45_03650.
- GTP + Uridine <=> GDP + H+ + UMP in the cytosol. GTP:uridine 5'-phosphotransferase (EC 2.7.1.48), encoded by cazo:G3A45_03650.
- UTP + Uridine <=> UDP + H+ + UMP in the cytosol. UTP:uridine 5'-phosphotransferase (EC 2.7.1.48), encoded by cazo:G3A45_03650.
- Uridine + TTP <=> H+ + UMP + dTDP in the cytosol. dTTP:uridine 5'-phosphotransferase (EC 2.7.1.48), encoded by cazo:G3A45_03650.
- ATP + Uridine <=> ADP + H+ + UMP in the cytosol. ATP:uridine 5'-phosphotransferase (EC 2.7.1.48), encoded by cazo:G3A45_03650.
- dATP + Uridine <=> H+ + UMP + dADP in the cytosol. dATP:uridine 5'-phosphotransferase (EC 2.7.1.48), encoded by cazo:G3A45_03650.
- dATP + Cytidine <=> CMP + H+ + dADP in the cytosol. dATP:cytidine 5'-phosphotransferase (EC 2.7.1.48), encoded by cazo:G3A45_03650.
- ATP + H+ + dTMP <=> dTDP + ADP in the cytosol. Thymidylate Kinase (EC 2.7.4.12, 2.7.4.13, 2.7.4.9), encoded by ped:ING2D1G_1033.
- TTP + Cytidine <=> CMP + H+ + dTDP in the cytosol. dTTP:cytidine 5'-phosphotransferase (EC 2.7.1.48), encoded by cazo:G3A45_03650.
- dGTP + Cytidine <=> CMP + H+ + dGDP in the cytosol. dGTP:cytidine 5'-phosphotransferase (EC 2.7.1.48), encoded by cazo:G3A45_03650.
- UDP + trdrd <=> dUDP + H2O + trdox in the cytosol. 2'-Deoxyuridine 5'-diphosphate:oxidized-thioredoxin (EC 1.17.4.1), encoded by fma:FMG_1236 or phar:NCTC13077_01636 or pbq:C3V37_05905.
- ATP + H+ + dUMP <=> ADP + dUDP in the cytosol. ATP:dUMP phosphotransferase (EC 2.7.4.4, 2.7.4.9), encoded by ped:ING2D1G_1033.
- dUTP + Cytidine <=> CMP + H+ + dUDP in the cytosol. dUTP:cytidine 5'-phosphotransferase (EC 2.7.1.48), encoded by cazo:G3A45_03650.
- trdox + NADPH + H+ <=> trdrd + NADP in the cytosol. Thioredoxin Reductase (Nadph) (EC 1.6.4.5, 1.8.1.9), encoded by cgra:CGRAC_0786 or phar:NCTC13077_00391 or pto:PTO0734 or fma:FMG_0437 or chy:CHY_0560.
- UTP + Cytidine <=> UDP + CMP + H+ in the cytosol. UTP:cytidine 5'-phosphotransferase (EC 2.7.1.48), encoded by cazo:G3A45_03650.
- ATP + Cytidine <=> ADP + CMP + H+ in the cytosol. ATP:cytidine 5'-phosphotransferase (EC 2.7.1.-, 2.7.1.213, 2.7.1.48), encoded by cazo:G3A45_03650.
- GTP + Cytidine <=> GDP + CMP + H+ in the cytosol. GTP:cytidine 5'-phosphotransferase (EC 2.7.1.-, 2.7.1.48), encoded by cazo:G3A45_03650.
- dCMP + H2O => Phosphate + Deoxycytidine in the cytosol. 5'-Nucleotidase (Dcmp) (EC 3.1.3.-, 3.1.3.5), encoded by bana:BARAN1_0251 or mdv:C5Q96_06450 or piv:NCTC13079_01067.
- Deoxycytidine + H2O + H+ <=> Deoxyuridine + NH3 in the cytosol. Deoxycytidine aminohydrolase (EC 3.5.4.14, 3.5.4.5), encoded by fpr:FP2_09840 or phar:NCTC13077_00954.
- ATP + Deoxyuridine <=> ADP + H+ + dUMP in the cytosol. ATP:deoxyuridine 5'-phosphotransferase (EC 2.7.1.21), encoded by piv:NCTC13079_00508.
- 5-10-Methylenetetrahydrofolate + dUMP + FADH2 <=> FAD + Tetrahydrofolate + dTMP in the cytosol. 5,10-Methylenetetrahydrofolate,Nadph:Dump C-Methyltransferase (EC 2.1.1.148), encoded by ped:ING2D1G_0513.
- H2O + dTMP => Thymidine + Phosphate in the cytosol. 5'-nucleotidase (dTMP) (EC 3.1.3.35, 3.1.3.5), encoded by bana:BARAN1_0251 or mdv:C5Q96_06450 or piv:NCTC13079_01067.
- Thymidine + ATP <=> dTMP + ADP + H+ in the cytosol. ATP:thymidine 5'-phosphotransferase (EC 2.7.1.21), encoded by piv:NCTC13079_00508.
- H2O + dUMP => Phosphate + Deoxyuridine in the cytosol. 5'-Nucleotidase (Dump) (EC 3.1.3.5), encoded by bana:BARAN1_0251 or mdv:C5Q96_06450 or piv:NCTC13079_01067.
- H2O + H+ + dCMP <=> NH3 + dUMP in the cytosol. Dcmp Aminohydrolase (EC 3.5.4.12), encoded by ped:ING2D1G_1305.
- CMP + H2O => Phosphate + Cytidine in the cytosol. Cytidine-5'-Monophosphate Phosphohydrolase (EC 3.1.3.5, 3.1.3.91), encoded by bana:BARAN1_0251 or mdv:C5Q96_06450 or piv:NCTC13079_01067.
- ATP + CMP + H+ <=> ADP + CDP in the cytosol. Cytidylate Kinase (EC 2.7.4.14, 2.7.4.25), encoded by bpro:PMF13cell1_03048 or tye:THEYE_A1768.
- dUTP + H2O => PPi + 2 H+ + dUMP in the cytosol. Dutp Pyrophosphatase (EC 3.6.1.19, 3.6.1.23), encoded by cst:CLOST_0588 or hadh:FRZ61_49710 or pmic:NW74_03930 or pbq:C3V37_07720.
- Hydrouracil + H2O <=> 3-Ureidopropanoate + H+ in the cytosol. Dihydropyrimidinase (EC 3.5.2.2), encoded by psor:RSJ16_02185.
- Dihydrothymine + H2O <=> 3-Ureidoisobutyrate + H+ in the cytosol. 5,6-Dihydrothymine amidohydrolase (EC 3.5.2.2), encoded by psor:RSJ16_02185.
- H2O + ATP + L-Glutamine + UTP => ADP + Phosphate + L-Glutamate + CTP + 2 H+ in the cytosol. CTP synthase (EC 6.3.4.2), encoded by phar:NCTC13077_00243 or hhm:BN341_18130.
- ATP + NH3 + UTP => ADP + Phosphate + CTP + 2 H+ in the cytosol. Utp:Ammonia Ligase (Adp-Forming) (EC 6.3.4.2), encoded by phar:NCTC13077_00243 or hhm:BN341_18130.
- Orotidylic acid + H+ => CO2 + UMP in the cytosol. ODCase (EC 4.1.1.23), encoded by phar:NCTC13077_00589.

Genes: ped:ING2D1G_0513, bpb:bpr_I2540, haxi:HAALTHF_04080n, ped:ING2D1G_0555, tsu:Tresu_2513, mmx:MmarC6_0472, fpr:FP2_09840, phar:NCTC13077_00954, hhw:NCTC503_02202, bana:BARAN1_0251, mdv:C5Q96_06450, piv:NCTC13079_01067, bpro:PMF13cell1_03048, tye:THEYE_A1768, piv:NCTC13079_00792, cst:CLOST_0588, hadh:FRZ61_49710, pmic:NW74_03930, pbq:C3V37_07720, spoa:EQM13_03920, pmic:NW74_05955, phar:NCTC13077_00613, phar:NCTC13077_00614, lbw:C3V36_13045, cgra:CGRAC_0786, phar:NCTC13077_00391, pto:PTO0734, fma:FMG_0437, chy:CHY_0560, psor:RSJ16_02185, ped:ING2D1G_0553, ped:ING2D1G_0552, phar:NCTC13077_00243, hhm:BN341_18130, fma:FMG_1236, phar:NCTC13077_01636, pbq:C3V37_05905, phar:NCTC13077_00589, ped:ING2D1G_1033, phar:NCTC13077_00590, ped:ING2D1G_1413, phar:NCTC13077_00669, ped:ING2D1G_1305, piv:NCTC13079_00508, phar:NCTC13077_00779, cazo:G3A45_03650